2-Oxocarboxylic acid metabolism - Acinetobacter suaedae
KEGG pathway asue01210
Organism: Acinetobacter suaedae (Prokaryotes > Bacteria > other Gammaproteobacteria > Acinetobacter)
Genes are placed on KEGG's reference pathway by orthology. The organism may not use every step.
Only part of this genome's gene assignments is listed here.
Class: Pathway map

[Valine/isoleucine biosynthesis, pyruvate => valine / 2-oxobutanoate => isoleucine (module M00019, complete in this genome)]
Step 1: Pyruvate => (S)-2-Acetolactate. (S)-2-Acetolactate + CO2 <=> 2 Pyruvate (R00226, EC 2.2.1.6). Catalysed by acetolactate synthase I/III small subunit: ilvN (F2A31_12950).
Step 2: (S)-2-Acetolactate <=> 3-Hydroxy-3-methyl-2-oxobutanoic acid (R05071, EC 1.1.1.86). Catalysed by ketol-acid reductoisomerase: ilvC (F2A31_12945).
Step 3: 3-Hydroxy-3-methyl-2-oxobutanoic acid => (R)-2,3-Dihydroxy-3-methylbutanoate. (R)-2,3-Dihydroxy-3-methylbutanoate + NADP+ <=> 3-Hydroxy-3-methyl-2-oxobutanoic acid + NADPH + H+ (R04440, EC 1.1.1.86). Catalysed by ketol-acid reductoisomerase: ilvC.
Alternative to steps 2-3: (S)-2-Acetolactate => (R)-2,3-Dihydroxy-3-methylbutanoate. (R)-2,3-Dihydroxy-3-methylbutanoate + NADP+ <=> (S)-2-Acetolactate + NADPH + H+ (R04439, EC 1.1.1.86). Catalysed by ketol-acid reductoisomerase: ilvC.
Step 4: (R)-2,3-Dihydroxy-3-methylbutanoate => 3-Methyl-2-oxobutanoic acid. (R)-2,3-Dihydroxy-3-methylbutanoate <=> 3-Methyl-2-oxobutanoic acid + H2O (R04441, EC 4.2.1.9). Catalysed by dihydroxy-acid dehydratase: ilvD (F2A31_00145).
Step 5: 3-Methyl-2-oxobutanoic acid <=> L-Valine. Reaction R01214.
Step 6: New starting compound: 2-Oxobutanoate => (S)-2-Aceto-2-hydroxybutanoate. Pyruvate + 2-Oxobutanoate <=> (S)-2-Aceto-2-hydroxybutanoate + CO2 (R08648, EC 2.2.1.6). Catalysed by acetolactate synthase I/III small subunit: ilvN.
Step 7: (S)-2-Aceto-2-hydroxybutanoate <=> (R)-3-Hydroxy-3-methyl-2-oxopentanoate (R05069, EC 1.1.1.86). Catalysed by ketol-acid reductoisomerase: ilvC.
Step 8: (R)-3-Hydroxy-3-methyl-2-oxopentanoate => (R)-2,3-Dihydroxy-3-methylpentanoate. (R)-2,3-Dihydroxy-3-methylpentanoate + NADP+ <=> (R)-3-Hydroxy-3-methyl-2-oxopentanoate + NADPH + H+ (R05068, EC 1.1.1.86). Catalysed by ketol-acid reductoisomerase: ilvC.
Step 9: (R)-2,3-Dihydroxy-3-methylpentanoate => (S)-3-Methyl-2-oxopentanoic acid. (R)-2,3-Dihydroxy-3-methylpentanoate <=> (S)-3-Methyl-2-oxopentanoic acid + H2O (R05070, EC 4.2.1.9). Catalysed by dihydroxy-acid dehydratase: ilvD.
Step 10: (S)-3-Methyl-2-oxopentanoic acid <=> L-Isoleucine. Reaction R02199.

[Citrate cycle, first carbon oxidation, oxaloacetate => 2-oxoglutarate (module M00010, complete in this genome)]
Step 1: Oxaloacetate + Acetyl-CoA => Citrate. Citrate + CoA <=> Acetyl-CoA + H2O + Oxaloacetate (R00351, EC 2.3.3.1, 2.3.3.5). Catalysed by citrate synthase: gltA (F2A31_04000); 2-methylcitrate synthase: prpC (F2A31_15175).
Step 2: Citrate => Isocitrate. Citrate <=> cis-Aconitate + H2O (R01325, EC 4.2.1.3). Catalysed by aconitate hydratase 2 / 2-methylisocitrate dehydratase: F2A31_09185; aconitate hydratase A / 2-methylisocitrate dehydratase: acnA (F2A31_12890). Then: Isocitrate <=> cis-Aconitate + H2O (R01900, EC 4.2.1.3). Catalysed by aconitate hydratase 2 / 2-methylisocitrate dehydratase: F2A31_09185; aconitate hydratase A / 2-methylisocitrate dehydratase: acnA. Alternatively: Citrate <=> Isocitrate (R01324, EC 4.2.1.3). Catalysed by aconitate hydratase 2 / 2-methylisocitrate dehydratase: F2A31_09185; aconitate hydratase A / 2-methylisocitrate dehydratase: acnA.
Step 3: Isocitrate => 2-Oxoglutarate. Reaction R01899 then R00268 or R00267 or R00709.

[Leucine biosynthesis, 2-oxoisovalerate => 2-oxoisocaproate (module M00432, complete in this genome)]
Step 1: 3-Methyl-2-oxobutanoic acid + Acetyl-CoA => alpha-Isopropylmalate. alpha-Isopropylmalate + CoA <=> Acetyl-CoA + 3-Methyl-2-oxobutanoic acid + H2O (R01213, EC 2.3.3.13). Catalysed by 2-isopropylmalate synthase: leuA (F2A31_02300), leuA (F2A31_14990).
Step 2: alpha-Isopropylmalate => (2R,3S)-3-Isopropylmalate. alpha-Isopropylmalate <=> 2-Isopropylmaleate + H2O (R03968, EC 4.2.1.33). Catalysed by 3-isopropylmalate/(R)-2-methylmalate dehydratase large subunit: leuC (F2A31_13505); 3-isopropylmalate/(R)-2-methylmalate dehydratase small subunit: leuD (F2A31_13500). Then: (2R,3S)-3-Isopropylmalate <=> 2-Isopropylmaleate + H2O (R04001, EC 4.2.1.33). Catalysed by 3-isopropylmalate/(R)-2-methylmalate dehydratase large subunit: leuC; 3-isopropylmalate/(R)-2-methylmalate dehydratase small subunit: leuD.
Step 3: (2R,3S)-3-Isopropylmalate => 4-Methyl-2-oxopentanoate. (2R,3S)-3-Isopropylmalate + NAD+ <=> (2S)-2-Isopropyl-3-oxosuccinate + NADH + H+ (R04426, EC 1.1.1.85). Catalysed by 3-isopropylmalate dehydrogenase: leuB (F2A31_13490). Then: 4-Methyl-2-oxopentanoate + CO2 <=> (2S)-2-Isopropyl-3-oxosuccinate (R01652). Non-enzymatic.

[Ornithine biosynthesis, glutamate => ornithine (module M00028, complete in this genome)]
Step 1: L-Glutamate => N-Acetyl-L-glutamate. Acetyl-CoA + L-Glutamate <=> CoA + N-Acetyl-L-glutamate (R00259, EC 2.3.1.1). Catalysed by glutamate N-acetyltransferase / amino-acid N-acetyltransferase: argJ (F2A31_12295).
Step 2: N-Acetyl-L-glutamate => N-Acetyl-L-glutamate 5-phosphate. ATP + N-Acetyl-L-glutamate <=> ADP + N-Acetyl-L-glutamate 5-phosphate (R02649, EC 2.7.2.8). Catalysed by acetylglutamate kinase: argB (F2A31_11335).
Step 3: N-Acetyl-L-glutamate 5-phosphate => N-Acetyl-L-glutamate 5-semialdehyde. Reaction R03443.
Step 4: N-Acetyl-L-glutamate 5-semialdehyde => N-Acetylornithine. Reaction R02283.
Step 5: N-Acetylornithine => L-Ornithine. N-Acetylornithine + L-Glutamate <=> L-Ornithine + N-Acetyl-L-glutamate (R02282, EC 2.3.1.35). Catalysed by glutamate N-acetyltransferase / amino-acid N-acetyltransferase: argJ.

[Isoleucine biosynthesis, pyruvate => 2-oxobutanoate (module M00535, partly present)]
Step 1: Pyruvate => (R)-2-Methylmalate. Reaction R07399.
Step 2: (R)-2-Methylmalate => 2-Methylmaleate. (R)-2-Methylmalate <=> 2-Methylmaleate + H2O (R03896, EC 4.2.1.35). Catalysed by 3-isopropylmalate/(R)-2-methylmalate dehydratase large subunit: leuC; 3-isopropylmalate/(R)-2-methylmalate dehydratase small subunit: leuD.
Step 3: 2-Methylmaleate => D-erythro-3-Methylmalate. 2-Methylmaleate + H2O <=> D-erythro-3-Methylmalate (R03898, EC 4.2.1.35). Catalysed by 3-isopropylmalate/(R)-2-methylmalate dehydratase large subunit: leuC; 3-isopropylmalate/(R)-2-methylmalate dehydratase small subunit: leuD.
Step 4: D-erythro-3-Methylmalate => 2-Oxobutanoate. 2-Oxobutanoate + CO2 + NADH + H+ <=> D-erythro-3-Methylmalate + NAD+ (R00994, EC 1.1.1.85). Catalysed by 3-isopropylmalate dehydrogenase: leuB.

[Further reactions]
4-Phospho-L-aspartate => L-Aspartate 4-semialdehyde. L-Aspartate 4-semialdehyde + Orthophosphate + NADP+ <=> 4-Phospho-L-aspartate + NADPH + H+ (R02291, EC 1.2.1.11). Catalysed by aspartate-semialdehyde dehydrogenase: asd (F2A31_13450).
2-Oxoglutarate <=> L-Glutamate. L-Alanine + 2-Oxoglutarate <=> Pyruvate + L-Glutamate (R00258, EC 2.6.1.2). Catalysed by alanine-synthesizing transaminase: F2A31_06845.
Links 2-Oxoglutarate + L-Phenylalanine and L-Glutamate + Phenylpyruvate. L-Phenylalanine + 2-Oxoglutarate <=> Phenylpyruvate + L-Glutamate (R00694, EC 2.6.1.1). Catalysed by aspartate aminotransferase: F2A31_05045.
Links 2-Oxoglutarate + L-Tyrosine and L-Glutamate + 3-(4-Hydroxyphenyl)pyruvate. L-Tyrosine + 2-Oxoglutarate <=> 3-(4-Hydroxyphenyl)pyruvate + L-Glutamate (R00734, EC 2.6.1.1). Catalysed by aspartate aminotransferase: F2A31_05045.
2-Oxoglutarate => Succinyl-CoA. 2-Oxoglutarate + CoA + NAD+ <=> Succinyl-CoA + CO2 + NADH + H+ (R08549, EC 1.2.1.105). Catalysed by dihydrolipoyl dehydrogenase: lpdA (F2A31_04035); 2-oxoglutarate dehydrogenase E2 component (dihydrolipoamide succinyltransferase): odhB (F2A31_04030).
2-Oxoadipate => Glutaryl-CoA. 2-Oxoadipate + CoA + NAD+ <=> Glutaryl-CoA + CO2 + NADH + H+ (R01933, EC 1.2.1.-). Catalysed by dihydrolipoyl dehydrogenase: lpdA; 2-oxoglutarate dehydrogenase E2 component (dihydrolipoamide succinyltransferase): odhB.
Pyruvate => Acetyl-CoA. Pyruvate + CoA + NAD+ <=> Acetyl-CoA + CO2 + NADH + H+ (R00209, EC 1.2.1.104). Catalysed by pyruvate dehydrogenase E1 component: aceE (F2A31_00700); dihydrolipoyl dehydrogenase: lpdA.
3-Methyl-2-oxobutanoic acid => 2-Methylpropanoyl-CoA. 3-Methyl-2-oxobutanoic acid + CoA + NAD+ <=> 2-Methylpropanoyl-CoA + CO2 + NADH + H+ (R01210, EC 1.2.1.25). Catalysed by dihydrolipoyl dehydrogenase: lpdA.
(S)-3-Methyl-2-oxopentanoic acid => (S)-2-Methylbutanoyl-CoA. (S)-3-Methyl-2-oxopentanoic acid + CoA + NAD+ <=> (S)-2-Methylbutanoyl-CoA + CO2 + NADH + H+ (R03171, EC 1.2.1.25). Catalysed by dihydrolipoyl dehydrogenase: lpdA.
Oxaloacetate <=> L-Aspartate. L-Aspartate + 2-Oxoglutarate <=> Oxaloacetate + L-Glutamate (R00355, EC 2.6.1.1). Catalysed by aspartate aminotransferase: F2A31_05045.
alpha-Isopropylmalate => (2R,3S)-3-Isopropylmalate. (2R,3S)-3-Isopropylmalate <=> alpha-Isopropylmalate (R10170, EC 4.2.1.33). Catalysed by 3-isopropylmalate/(R)-2-methylmalate dehydratase large subunit: leuC; 3-isopropylmalate/(R)-2-methylmalate dehydratase small subunit: leuD.
(2R,3S)-3-Isopropylmalate => 4-Methyl-2-oxopentanoate. (2R,3S)-3-Isopropylmalate + NAD+ <=> 4-Methyl-2-oxopentanoate + CO2 + NADH + H+ (R10052, EC 1.1.1.85). Catalysed by 3-isopropylmalate dehydrogenase: leuB.
4-Methyl-2-oxopentanoate => 3-Methylbutanoyl-CoA. 4-Methyl-2-oxopentanoate + CoA + NAD+ <=> 3-Methylbutanoyl-CoA + CO2 + NADH + H+ (R01651, EC 1.2.1.25). Catalysed by dihydrolipoyl dehydrogenase: lpdA.
2-(2'-Methylthio)ethylmalic acid <=> 3-(2'-Methylthio)ethylmalic acid (R08620, EC 4.2.1.170). Catalysed by 3-isopropylmalate/(R)-2-methylmalate dehydratase large subunit: leuC.
2-(3'-Methylthio)propylmalic acid <=> 3-(3'-Methylthio)propylmalic acid (R08624, EC 4.2.1.170). Catalysed by 3-isopropylmalate/(R)-2-methylmalate dehydratase large subunit: leuC.
2-(4'-Methylthio)butylmalic acid <=> 3-(4'-Methylthio)butylmalic acid (R08628, EC 4.2.1.170). Catalysed by 3-isopropylmalate/(R)-2-methylmalate dehydratase large subunit: leuC.
2-(5'-Methylthio)pentylmalic acid <=> 3-(5'-Methylthio)pentylmalic acid (R08634, EC 4.2.1.170). Catalysed by 3-isopropylmalate/(R)-2-methylmalate dehydratase large subunit: leuC.
2-(6'-Methylthio)hexylmalic acid <=> 3-(6'-Methylthio)hexylmalic acid (R08641, EC 4.2.1.170). Catalysed by 3-isopropylmalate/(R)-2-methylmalate dehydratase large subunit: leuC.
2-(7'-Methylthio)heptylmalic acid <=> 3-(7'-Methylthio)heptylmalic acid (R08645, EC 4.2.1.170). Catalysed by 3-isopropylmalate/(R)-2-methylmalate dehydratase large subunit: leuC.

[Modules complete in this genome]
Valine/isoleucine biosynthesis, pyruvate => valine / 2-oxobutanoate => isoleucine (M00019)
Ornithine biosynthesis, glutamate => ornithine (M00028)
Ectoine biosynthesis, aspartate => ectoine (M00033)
Citrate cycle, first carbon oxidation, oxaloacetate => 2-oxoglutarate (M00010)
Citrate cycle, second carbon oxidation, 2-oxoglutarate => oxaloacetate (M00011)
Leucine biosynthesis, 2-oxoisovalerate => 2-oxoisocaproate (M00432)
